EMBL GEMs Acidobacterium ailaaui PMMR2: Transport, Inner Membrane
Organism: Acidobacterium ailaaui PMMR2
93 reactions and 35 genes.
The model file names no subsystems; reactions are grouped by the subsystem or pathway that their identifiers have in BiGG, VMH, KEGG or MetaCyc, so a group may be only a fragment of its pathway.

- 2-Acyl-sn-glycero-3-phosphoethanolamine (n-C12:0) [periplasm] -> 2-Acyl-sn-glycero-3-phosphoethanolamine (n-C12:0) [cytosol]. 2-Acyl-sn-glycero-3-phosphoethanolamine (n-C12:0) transporter via facilitated diffusion (periplasm), no gene assigned.
- 2-Acyl-sn-glycero-3-phosphoethanolamine (n-C14:0) [periplasm] -> 2-Acyl-sn-glycero-3-phosphoethanolamine (n-C14:0) [cytosol]. 2-Acyl-sn-glycero-3-phosphoethanolamine (n-C14:0) transporter via facilitated diffusion (periplasm), no gene assigned.
- 2-Acyl-sn-glycero-3-phosphoethanolamine (n-C14:1) [periplasm] -> 2-Acyl-sn-glycero-3-phosphoethanolamine (n-C14:1) [cytosol]. 2-Acyl-sn-glycero-3-phosphoethanolamine (n-C14:1) transporter via facilitated diffusion (periplasm), no gene assigned.
- 2-Acyl-sn-glycero-3-phosphoethanolamine (n-C18:1) [periplasm] -> 2-Acyl-sn-glycero-3-phosphoethanolamine (n-C18:1) [cytosol]. 2-Acyl-sn-glycero-3-phosphoethanolamine (n-C18:1) transporter via facilitated diffusion (periplasm), no gene assigned.
- 2-Acyl-sn-glycero-3-phosphoglycerol (n-C12:0) [periplasm] -> 2-Acyl-sn-glycero-3-phosphoglycerol (n-C12:0) [cytosol]. 2-Acyl-sn-glycero-3-phosphoglycerol (n-C12:0) transporter via facilitated diffusion (periplasm), no gene assigned.
- 2-Acyl-sn-glycero-3-phosphoglycerol (n-C14:1) [periplasm] -> 2-Acyl-sn-glycero-3-phosphoglycerol (n-C14:1) [cytosol]. 2-Acyl-sn-glycero-3-phosphoglycerol (n-C14:1) transporter via facilitated diffusion (periplasm), no gene assigned.
- 2-Acyl-sn-glycero-3-phosphoglycerol (n-C18:0) [periplasm] -> 2-Acyl-sn-glycero-3-phosphoglycerol (n-C18:0) [cytosol]. 2-Acyl-sn-glycero-3-phosphoglycerol (n-C18:0) transporter via facilitated diffusion (periplasm), no gene assigned.
- H+ [periplasm] + 3-Oxoadipate [periplasm] <-> H+ [cytosol] + 3-Oxoadipate [cytosol]. 3OXOADPt LPAREN pp RPAREN, no gene assigned.
- H+ [periplasm] + 4-Hydroxybenzaldehyde [periplasm] -> H+ [cytosol] + 4-Hydroxybenzaldehyde [cytosol]. 4-hydroxybenzoaldehyde transport in via proton symport  (periplasm), no gene assigned.
- H+ [periplasm] + 4-Hydroxyphenylacetate [periplasm] -> H+ [cytosol] + 4-Hydroxyphenylacetate [cytosol]. 4 hydroxyphenylacetate transport in via proton symport periplasm, encoded by WP_026442183.1 or WP_044934352.1 or WP_081823632.1.
- ATP [cytosol] + H2O [cytosol] + D-Alanyl-D-alanine [periplasm] -> ADP [cytosol] + D-Alanyl-D-alanine [cytosol] + H+ [cytosol] + Phosphate [cytosol]. D-alanyl-D-alanine (DalaDala) transport via ABC system (periplasm), encoded by WP_026442054.1 and WP_026443300.1 and WP_026443451.1 and WP_044935115.1 and WP_081823809.1.
- Arsenite [cytosol] + Sodium [periplasm] -> Sodium [cytosol] + Arsenite [periplasm]. Arsenite transporter via sodium antiport (periplasm), encoded by WP_044934805.1.
- L-Aspartate [periplasm] + 2 H+ [periplasm] -> L-Aspartate [cytosol] + 2 H+ [cytosol]. Aspartate transport via proton symport (2 H) (periplasm), encoded by WP_044934440.1.
- L-Aspartate [periplasm] + H+ [periplasm] -> L-Aspartate [cytosol] + H+ [cytosol]. L-aspartate transport in via proton symport (periplasm), encoded by WP_044934440.1.
- H+ [periplasm] + Benzaldehyde [periplasm] -> H+ [cytosol] + Benzaldehyde [cytosol]. Benzaldehyde transport in via proton symport (periplasm), no gene assigned.
- Cadmium [cytosol] + H+ [periplasm] + Potassium [periplasm] -> H+ [cytosol] + Potassium [cytosol] + Cadmium [periplasm]. Cadmium (Cd+2) transport out via proton antiport (periplasm), encoded by WP_026442447.1 and WP_026443357.1 and WP_044934324.1 and WP_049961527.1.
- ATP [cytosol] + H2O [cytosol] + Cys-Gly [periplasm] -> ADP [cytosol] + Cys-Gly [cytosol] + H+ [cytosol] + Phosphate [cytosol]. L-Cysteinylglycine (Cys-Gly) transport via ABC system (periplasm), encoded by WP_026442054.1 and WP_026443300.1 and WP_026443451.1 and WP_044935115.1 and WP_081823809.1.
- CO2 [periplasm] <-> CO2 [cytosol]. CO2 transporter via diffusion (periplasm), spontaneous (no gene).
- Co2+ [cytosol] + H+ [periplasm] + Potassium [periplasm] -> H+ [cytosol] + Potassium [cytosol] + Co2+ [periplasm]. Cobalt transport out via proton antiporter (periplasm), encoded by WP_026442447.1 and WP_026443357.1 and WP_044934324.1 and WP_049961527.1.
- L-Carnitine [periplasm] + H+ [periplasm] <-> L-Carnitine [cytosol] + H+ [cytosol]. L-carnitine outward transport (H+ antiport), no gene assigned.
- Gamma-butyrobetaine [cytosol] + L-Carnitine [periplasm] -> L-Carnitine [cytosol] + Gamma-butyrobetaine [periplasm]. Carnitine/butyrobetaine antiporter (periplasm), no gene assigned.
- L-Cysteine [cytosol] -> L-Cysteine [periplasm]. L-cysteine export via facilitated transport, encoded by WP_049961282.1.
- D-Alanine [periplasm] + H+ [periplasm] -> D-Alanine [cytosol] + H+ [cytosol]. D-alanine transport in via proton symport (periplasm), no gene assigned.
- H+ [periplasm] + D Arabinose [cytosol] -> H+ [cytosol] + D Arabinose [periplasm]. D-arabinose transport via proton antiport (periplasm), encoded by WP_044934463.1.
- Ethanol [periplasm] <-> Ethanol [cytosol]. Ethanol reversible transport via diffusion (periplasm), spontaneous (no gene).
- ATP [cytosol] + CoA [cytosol] + H+ [periplasm] + Isobutyrate [periplasm] -> AMP [cytosol] + H+ [cytosol] + Diphosphate [cytosol] + Isobutyryl-CoA [cytosol]. Fatty-acid--CoA ligase (isobutanoate transport via vectoral Co-A coupling), no gene assigned.
- Fe2+ [cytosol] + H+ [periplasm] + Potassium [periplasm] -> H+ [cytosol] + Potassium [cytosol] + Fe2+ [periplasm]. Iron(II) transport out via antiport (periplasm), encoded by WP_026442447.1 and WP_026443357.1 and WP_044934324.1 and WP_049961527.1.
- Enterochelin [cytosol] + H+ [periplasm] -> H+ [cytosol] + Enterochelin [periplasm]. Enterochelin transport (secretion), no gene assigned.
- L-Fucose [periplasm] + H+ [periplasm] <-> L-Fucose [cytosol] + H+ [cytosol]. L-fucose transport via proton symport (periplasm), encoded by WP_049961334.1.
- Fumarate [periplasm] + 2 H+ [periplasm] -> Fumarate [cytosol] + 2 H+ [cytosol]. Fumarate transport via proton symport (2 H) (periplasm), encoded by WP_044934440.1.
- L-Galactonate [periplasm] + H+ [periplasm] -> L-Galactonate [cytosol] + H+ [cytosol]. L-galactonate transport via proton symport (periplasm), encoded by WP_044934352.1.
- D-Galactarate [periplasm] + H+ [periplasm] <-> D-Galactarate [cytosol] + H+ [cytosol]. D-galactarte transport via proton symport, reversible (periplasm), encoded by WP_081823825.1.
- D-Galacturonate [periplasm] + H+ [periplasm] <-> D-Galacturonate [cytosol] + H+ [cytosol]. D-galacturonate transport via proton symport, reversible (periplasm), encoded by WP_026441765.1 or WP_044935294.1.
- D-Glucarate [periplasm] + H+ [periplasm] <-> D-Glucarate [cytosol] + H+ [cytosol]. D-glucarate transport via proton symport, reversible (periplasm), encoded by WP_081823825.1.
- D-Glucose [periplasm] + H+ [periplasm] -> D-Glucose [cytosol] + H+ [cytosol]. D-glucose transport in via proton symport (periplasm), encoded by WP_081823724.1.
- D-Glucuronate [periplasm] + H+ [periplasm] <-> D-Glucuronate [cytosol] + H+ [cytosol]. D-glucuronate transport via proton symport, reversible (periplasm), encoded by WP_026441765.1 or WP_044935294.1.
- 4-Aminobutanoate [cytosol] + L-Glutamate [periplasm] <-> L-Glutamate [cytosol] + 4-Aminobutanoate [periplasm]. 4-aminobutyrate/glutamate antiport (periplasm), encoded by WP_026442489.1.
- L-Glutamate [periplasm] + H+ [periplasm] <-> L-Glutamate [cytosol] + H+ [cytosol]. L-glutamate transport via proton symport, reversible (periplasm), encoded by WP_044934440.1.
- Phosphate [cytosol] + Glycerol 3-phosphate [periplasm] -> Glycerol 3-phosphate [cytosol] + Phosphate [periplasm]. Glycerol-3-phosphate : phosphate antiporter (periplasm), no gene assigned.
- Glycerol [cytosol] <-> Glycerol [periplasm]. Glycerol transport via channel (periplasm), spontaneous (no gene).
- ATP [cytosol] + Reduced glutathione [cytosol] + H2O [cytosol] -> ADP [cytosol] + H+ [cytosol] + Phosphate [cytosol] + Reduced glutathione [periplasm]. Glutathione export via ABC system (cytoplasm to periplasm), encoded by WP_044935161.1.
- Guanine [periplasm] <-> Guanine [cytosol]. Guanine transport via diffusion (periplasm), no gene assigned.
- H2O [periplasm] <-> H2O [cytosol]. H2O transport via diffusion (periplasm), encoded by WP_026443676.1 (can also be spontaneous).
- Myo-Inositol [periplasm] + Sodium [periplasm] -> Myo-Inositol [cytosol] + Sodium [cytosol]. Na+/myo-inositol symporter (periplasm), encoded by WP_081823586.1 or WP_081823833.1.
- ATP [cytosol] + H2O [cytosol] + KDO(2)-lipid IV(A) [cytosol] -> ADP [cytosol] + H+ [cytosol] + Phosphate [cytosol] + KDO(2)-lipid IV(A) [periplasm]. KDO(2)-lipid IV A transport via ABC system (periplasm), encoded by WP_026442920.1 or WP_026443621.1 or WP_044935161.1.
- ATP [cytosol] + H2O [cytosol] + L-Cysteate [periplasm] -> ADP [cytosol] + H+ [cytosol] + Phosphate [cytosol] + L-Cysteate [cytosol]. L-cysteate transport via ABC system (periplasm), encoded by WP_026442416.1 and WP_026442417.1 and WP_026442418.1.
- H+ [periplasm] + L-Lyxose [periplasm] -> H+ [cytosol] + L-Lyxose [cytosol]. L-Lyxose transport via proton symport (periplasm), encoded by WP_026443836.1.
- 2 H+ [periplasm] + L-Malate [periplasm] -> 2 H+ [cytosol] + L-Malate [cytosol]. Malate transport via proton symport (2 H) (periplasm), encoded by WP_044934440.1.
- Methanol [periplasm] <-> Methanol [cytosol]. Methanol reversible transport via diffusion (periplasm), spontaneous (no gene).
- ATP [cytosol] + H2O [cytosol] + Methanesulfonate [periplasm] -> ADP [cytosol] + H+ [cytosol] + Methanesulfonate [cytosol] + Phosphate [cytosol]. Methanesulfonate transport via ABC system (periplasm), encoded by WP_026442416.1 and WP_026442417.1 and WP_026442418.1.
- Nickel [cytosol] + H+ [periplasm] + Potassium [periplasm] -> H+ [cytosol] + Potassium [cytosol] + Nickel [periplasm]. Nickel transport out via antiport (periplasm), encoded by WP_026442447.1 and WP_026443357.1 and WP_044934324.1 and WP_049961527.1.
- 2 H+ [periplasm] + Orotate [periplasm] -> 2 H+ [cytosol] + Orotate [cytosol]. Orotate transport via proton symport (2 H) (periplasm), encoded by WP_044934440.1.
- Formate [cytosol] + Oxalate [periplasm] <-> Oxalate [cytosol] + Formate [periplasm]. Oxalate:Formate antiporter (periplasm), no gene assigned.
- ATP [cytosol] + H2O [cytosol] + 1,2-didodecanoyl-sn-glycerol 3-phosphate [cytosol] -> ADP [cytosol] + H+ [cytosol] + Phosphate [cytosol] + 1,2-didodecanoyl-sn-glycerol 3-phosphate [periplasm]. Phosphatidate transport via ABC system (n-C12:0, periplasm), encoded by WP_026442920.1 or WP_026443621.1 or WP_044935161.1.
- ATP [cytosol] + H2O [cytosol] + 1,2-ditetradecanoyl-sn-glycerol 3-phosphate [cytosol] -> ADP [cytosol] + H+ [cytosol] + Phosphate [cytosol] + 1,2-ditetradecanoyl-sn-glycerol 3-phosphate [periplasm]. Phosphatidate transport via ABC system (n-C14:0, periplasm), encoded by WP_026442920.1 or WP_026443621.1 or WP_044935161.1.
- ATP [cytosol] + H2O [cytosol] + 1,2-ditetradec-7-enoyl-sn-glycerol 3-phosphate [cytosol] -> ADP [cytosol] + H+ [cytosol] + Phosphate [cytosol] + 1,2-ditetradec-7-enoyl-sn-glycerol 3-phosphate [periplasm]. Phosphatidate transport via ABC system (n-C14:1, periplasm), encoded by WP_026442920.1 or WP_026443621.1 or WP_044935161.1.
- ATP [cytosol] + H2O [cytosol] + 1,2-dihexadecanoyl-sn-glycerol 3-phosphate [cytosol] -> ADP [cytosol] + H+ [cytosol] + Phosphate [cytosol] + 1,2-dihexadecanoyl-sn-glycerol 3-phosphate [periplasm]. Phosphatidate transport via ABC system (n-C16:0, periplasm), encoded by WP_026442920.1 or WP_026443621.1 or WP_044935161.1.
- ATP [cytosol] + H2O [cytosol] + 1,2-dihexadec-9-enoyl-sn-glycerol 3-phosphate [cytosol] -> ADP [cytosol] + H+ [cytosol] + Phosphate [cytosol] + 1,2-dihexadec-9-enoyl-sn-glycerol 3-phosphate [periplasm]. Phosphatidate transport via ABC system (n-C16:1, periplasm), encoded by WP_026442920.1 or WP_026443621.1 or WP_044935161.1.
- ATP [cytosol] + H2O [cytosol] + 1,2-dioctadecanoyl-sn-glycerol 3-phosphate [cytosol] -> ADP [cytosol] + H+ [cytosol] + Phosphate [cytosol] + 1,2-dioctadecanoyl-sn-glycerol 3-phosphate [periplasm]. Phosphatidate transport via ABC system (n-C18:0, periplasm), encoded by WP_026442920.1 or WP_026443621.1 or WP_044935161.1.
- ATP [cytosol] + H2O [cytosol] + 1,2-dioctadec-11-enoyl-sn-glycerol 3-phosphate [cytosol] -> ADP [cytosol] + H+ [cytosol] + Phosphate [cytosol] + 1,2-dioctadec-11-enoyl-sn-glycerol 3-phosphate [periplasm]. Phosphatidate transport via ABC system (n-C18:1, periplasm), encoded by WP_026442920.1 or WP_026443621.1 or WP_044935161.1.
- Sodium [periplasm] + Phenylacetic acid [periplasm] <-> Sodium [cytosol] + Phenylacetic acid [cytosol]. Phenylacetic acid transport via sodium symport MSF, no gene assigned.
- ATP [cytosol] + H2O [cytosol] + Phosphatidylethanolamine (didodecanoyl, n-C12:0) [cytosol] -> ADP [cytosol] + H+ [cytosol] + Phosphate [cytosol] + Phosphatidylethanolamine (didodecanoyl, n-C12:0) [periplasm]. Phosphatidylethanolamine transport via ABC system (n-C12:0, periplasm), encoded by WP_026442920.1 or WP_026443621.1 or WP_044935161.1.
- ATP [cytosol] + H2O [cytosol] + Phosphatidylethanolamine (ditetradecanoyl, n-C14:0) [cytosol] -> ADP [cytosol] + H+ [cytosol] + Phosphate [cytosol] + Phosphatidylethanolamine (ditetradecanoyl, n-C14:0) [periplasm]. Phosphatidylethanolamine transport via ABC system (n-C14:0, periplasm), encoded by WP_026442920.1 or WP_026443621.1 or WP_044935161.1.
- ATP [cytosol] + H2O [cytosol] + Phosphatidylethanolamine (ditetradec-7-enoyl, n-C14:1) [cytosol] -> ADP [cytosol] + H+ [cytosol] + Phosphate [cytosol] + Phosphatidylethanolamine (ditetradec-7-enoyl, n-C14:1) [periplasm]. Phosphatidylethanolamine transport via ABC system (n-C14:1, periplasm), encoded by WP_026442920.1 or WP_026443621.1 or WP_044935161.1.
- ATP [cytosol] + H2O [cytosol] + Phosphatidylethanolamine (dihexadecanoyl, n-C16:0) [cytosol] -> ADP [cytosol] + H+ [cytosol] + Phosphate [cytosol] + Phosphatidylethanolamine (dihexadecanoyl, n-C16:0) [periplasm]. Phosphatidylethanolamine transport via ABC system (n-C16:0, periplasm), encoded by WP_026442920.1 or WP_026443621.1 or WP_044935161.1.
- ATP [cytosol] + H2O [cytosol] + Phosphatidylethanolamine (dihexadec-9enoyl, n-C16:1) [cytosol] -> ADP [cytosol] + H+ [cytosol] + Phosphate [cytosol] + Phosphatidylethanolamine (dihexadec-9enoyl, n-C16:1) [periplasm]. Phosphatidylethanolamine transport via ABC system (n-C16:1, periplasm), encoded by WP_026442920.1 or WP_026443621.1 or WP_044935161.1.
- ATP [cytosol] + H2O [cytosol] + Phosphatidylethanolamine (dioctadecanoyl, n-C18:0) [cytosol] -> ADP [cytosol] + H+ [cytosol] + Phosphate [cytosol] + Phosphatidylethanolamine (dioctadecanoyl, n-C18:0) [periplasm]. Phosphatidylethanolamine transport via ABC system (n-C18:0, periplasm), encoded by WP_026442920.1 or WP_026443621.1 or WP_044935161.1.
- ATP [cytosol] + H2O [cytosol] + Phosphatidylethanolamine (dioctadec-11-enoyl, n-C18:1) [cytosol] -> ADP [cytosol] + H+ [cytosol] + Phosphate [cytosol] + Phosphatidylethanolamine (dioctadec-11-enoyl, n-C18:1) [periplasm]. Phosphatidylethanolamine transport via ABC system (n-C18:1, periplasm), encoded by WP_026442920.1 or WP_026443621.1 or WP_044935161.1.
- ATP [cytosol] + H2O [cytosol] + Phosphatidylglycerol (didodecanoyl, n-C12:0) [cytosol] -> ADP [cytosol] + H+ [cytosol] + Phosphate [cytosol] + Phosphatidylglycerol (didodecanoyl, n-C12:0) [periplasm]. Phosphatidylglycerol transport via ABC system (n-C12:0, periplasm), encoded by WP_026442920.1 or WP_026443621.1 or WP_044935161.1.
- ATP [cytosol] + H2O [cytosol] + Phosphatidylglycerol (ditetradecanoyl, n-C14:0) [cytosol] -> ADP [cytosol] + H+ [cytosol] + Phosphate [cytosol] + Phosphatidylglycerol (ditetradecanoyl, n-C14:0) [periplasm]. Phosphatidylglycerol transport via ABC system (n-C14:0, periplasm), encoded by WP_026442920.1 or WP_026443621.1 or WP_044935161.1.
- ATP [cytosol] + H2O [cytosol] + Phosphatidylglycerol (ditetradec-7-enoyl, n-C14:1) [cytosol] -> ADP [cytosol] + H+ [cytosol] + Phosphate [cytosol] + Phosphatidylglycerol (ditetradec-7-enoyl, n-C14:1) [periplasm]. Phosphatidylglycerol transport via ABC system (n-C14:1, periplasm), encoded by WP_026442920.1 or WP_026443621.1 or WP_044935161.1.
- ATP [cytosol] + H2O [cytosol] + Phosphatidylglycerol (dihexadecanoyl, n-C16:0) [cytosol] -> ADP [cytosol] + H+ [cytosol] + Phosphate [cytosol] + Phosphatidylglycerol (dihexadecanoyl, n-C16:0) [periplasm]. Phosphatidylglycerol transport via ABC system (n-C16:0, periplasm), encoded by WP_026442920.1 or WP_026443621.1 or WP_044935161.1.
- ATP [cytosol] + H2O [cytosol] + Phosphatidylglycerol (dihexadec-9-enoyl, n-C16:1) [cytosol] -> ADP [cytosol] + H+ [cytosol] + Phosphate [cytosol] + Phosphatidylglycerol (dihexadec-9-enoyl, n-C16:1) [periplasm]. Phosphatidylglycerol transport via ABC system (n-C16:1, periplasm), encoded by WP_026442920.1 or WP_026443621.1 or WP_044935161.1.
- ATP [cytosol] + H2O [cytosol] + Phosphatidylglycerol (dioctadecanoyl, n-C18:0) [cytosol] -> ADP [cytosol] + H+ [cytosol] + Phosphate [cytosol] + Phosphatidylglycerol (dioctadecanoyl, n-C18:0) [periplasm]. Phosphatidylglycerol transport via ABC system (n-C18:0, periplasm), encoded by WP_026442920.1 or WP_026443621.1 or WP_044935161.1.
- ATP [cytosol] + H2O [cytosol] + Phosphatidylglycerol (dioctadec-11-enoyl, n-C18:1) [cytosol] -> ADP [cytosol] + H+ [cytosol] + Phosphate [cytosol] + Phosphatidylglycerol (dioctadec-11-enoyl, n-C18:1) [periplasm]. Phosphatidylglycerol transport via ABC system (n-C18:1, periplasm), encoded by WP_026442920.1 or WP_026443621.1 or WP_044935161.1.
- ATP [cytosol] + H2O [cytosol] + Phosphatidylglycerophosphate (didodecanoyl, n-C12:0) [cytosol] -> ADP [cytosol] + H+ [cytosol] + Phosphate [cytosol] + Phosphatidylglycerophosphate (didodecanoyl, n-C12:0) [periplasm]. Phosphatidylglycerophosphate transport via ABC system (n-C12:0, periplasm), encoded by WP_026442920.1 or WP_026443621.1 or WP_044935161.1.
- ATP [cytosol] + H2O [cytosol] + Phosphatidylglycerophosphate (ditetradecanoyl, n-C14:0) [cytosol] -> ADP [cytosol] + H+ [cytosol] + Phosphate [cytosol] + Phosphatidylglycerophosphate (ditetradecanoyl, n-C14:0) [periplasm]. Phosphatidylglycerophosphate transport via ABC system (n-C14:0, periplasm), encoded by WP_026442920.1 or WP_026443621.1 or WP_044935161.1.
- ATP [cytosol] + H2O [cytosol] + Phosphatidylglycerophosphate (ditetradec-7-enoyl, n-C14:1) [cytosol] -> ADP [cytosol] + H+ [cytosol] + Phosphate [cytosol] + Phosphatidylglycerophosphate (ditetradec-7-enoyl, n-C14:1) [periplasm]. Phosphatidylglycerophosphate transport via ABC system (n-C14:1, periplasm), encoded by WP_026442920.1 or WP_026443621.1 or WP_044935161.1.
- ATP [cytosol] + H2O [cytosol] + Phosphatidylglycerophosphate (dihexadecanoyl, n-C16:0) [cytosol] -> ADP [cytosol] + H+ [cytosol] + Phosphate [cytosol] + Phosphatidylglycerophosphate (dihexadecanoyl, n-C16:0) [periplasm]. Phosphatidylglycerophosphate transport via ABC system (n-C16:0, periplasm), encoded by WP_026442920.1 or WP_026443621.1 or WP_044935161.1.
- ATP [cytosol] + H2O [cytosol] + Phosphatidylglycerophosphate (dihexadec-9-enoyl, n-C16:1) [cytosol] -> ADP [cytosol] + H+ [cytosol] + Phosphate [cytosol] + Phosphatidylglycerophosphate (dihexadec-9-enoyl, n-C16:1) [periplasm]. Phosphatidylglycerophosphate transport via ABC system (n-C16:1, periplasm), encoded by WP_026442920.1 or WP_026443621.1 or WP_044935161.1.
- ATP [cytosol] + H2O [cytosol] + Phosphatidylglycerophosphate (dioctadecanoyl, n-C18:0) [cytosol] -> ADP [cytosol] + H+ [cytosol] + Phosphate [cytosol] + Phosphatidylglycerophosphate (dioctadecanoyl, n-C18:0) [periplasm]. Phosphatidylglycerophosphate transport via ABC system (n-C18:0, periplasm), encoded by WP_026442920.1 or WP_026443621.1 or WP_044935161.1.
- ATP [cytosol] + H2O [cytosol] + Phosphatidylglycerophosphate (dioctadec-11-enoyl, n-C18:1) [cytosol] -> ADP [cytosol] + H+ [cytosol] + Phosphate [cytosol] + Phosphatidylglycerophosphate (dioctadec-11-enoyl, n-C18:1) [periplasm]. Phosphatidylglycerophosphate transport via ABC system (n-C18:1, periplasm), encoded by WP_026442920.1 or WP_026443621.1 or WP_044935161.1.
- H2O [cytosol] + Diphosphate [cytosol] -> 2 Phosphate [cytosol] + H+ [periplasm]. Inorganic diphosphatase (one proton translocation) (periplasm) (EC 3.6.1.1), encoded by WP_081823672.1.
- Sodium [periplasm] + Propionate (n-C3:0) [periplasm] -> Sodium [cytosol] + Propionate (n-C3:0) [cytosol]. Na+/Propionate symporter (periplasm), no gene assigned.
- ATP [cytosol] + H2O [cytosol] + L-Prolinylglycine [periplasm] -> ADP [cytosol] + H+ [cytosol] + Phosphate [cytosol] + L-Prolinylglycine [cytosol]. L-Prolinylglycine (Pro-Gly) transport via ABC system (periplasm), encoded by WP_026442054.1 and WP_026443300.1 and WP_026443451.1 and WP_044935115.1 and WP_081823809.1.
- ATP [cytosol] + H2O [cytosol] + Taurine [periplasm] -> ADP [cytosol] + H+ [cytosol] + Phosphate [cytosol] + Taurine [cytosol]. Taurine transport via ABC system (periplasm) (EC 3.6.3.36), encoded by WP_026442416.1 and WP_026442417.1 and WP_026442418.1.
- H+ [periplasm] + 4-Hydroxybenzoate [periplasm] <-> 4-Hydroxybenzoate [cytosol] + H+ [cytosol]. UHBZ1t LPAREN pp RPAREN, no gene assigned.
- H+ [periplasm] + D-Xylose [periplasm] -> H+ [cytosol] + D-Xylose [cytosol]. D-xylose transport in via proton symport (periplasm), encoded by WP_026442988.1 or WP_044933717.1 or WP_081823724.1.
- Zinc [cytosol] + H+ [periplasm] + Potassium [periplasm] -> H+ [cytosol] + Potassium [cytosol] + Zinc [periplasm]. Zinc transport out via antiport (periplasm), encoded by WP_026442447.1 and WP_026443357.1 and WP_044934324.1 and WP_049961527.1.
- H+ [periplasm] + Arsenate [periplasm] <-> Arsenate [cytosol] + H+ [cytosol]. Arsenate reversible transport via symport (periplasm), no gene assigned.
- Arsenate [cytosol] + Sodium [periplasm] -> Sodium [cytosol] + Arsenate [periplasm]. Arsenate transporter via sodium antiport (periplasm), encoded by WP_044934805.1.
- 2 H+ [periplasm] + Succinate [periplasm] -> 2 H+ [cytosol] + Succinate [cytosol]. Succinate transport via proton symport (2 H) (periplasm), encoded by WP_044934440.1.
- Succinate [cytosol] + H+ [periplasm] -> H+ [cytosol] + Succinate [periplasm]. Succinate transport out via proton antiport (periplasm), no gene assigned.

Genes: WP_026442183.1, WP_044934352.1, WP_081823632.1, WP_026442054.1, WP_026443300.1, WP_026443451.1, WP_044935115.1, WP_081823809.1, WP_044934805.1, WP_044934440.1, WP_026442447.1, WP_026443357.1, WP_044934324.1, WP_049961527.1, WP_049961282.1, WP_044934463.1, WP_049961334.1, WP_081823825.1, WP_026441765.1, WP_044935294.1, WP_081823724.1, WP_026442489.1, WP_044935161.1, WP_026443676.1, WP_081823586.1, WP_081823833.1, WP_026442920.1, WP_026443621.1, WP_026442416.1, WP_026442417.1, WP_026442418.1, WP_026443836.1, WP_081823672.1, WP_026442988.1, WP_044933717.1